Phosphonate and phosphinate metabolism - Pectobacterium atrosepticum 21A
KEGG pathway pato00440
Organism: Pectobacterium atrosepticum 21A (Prokaryotes > Bacteria > Enterobacteria > Pectobacterium)
Genes are placed on KEGG's reference pathway by orthology. The organism may not use every step.
Class: Metabolism > Metabolism of other amino acids

[Reactions]
* Phosphoenolpyruvate <=> 3-Phosphonopyruvate (R00661, EC 5.4.2.9). Catalysed by phosphoenolpyruvate phosphomutase: fom1 (GZ59_05030).
* 3-Phosphonopyruvate => Phosphonoacetaldehyde. 3-Phosphonopyruvate <=> Phosphonoacetaldehyde + CO2 (R04053, EC 4.1.1.82). Catalysed by phosphonopyruvate decarboxylase: fom2 (GZ59_05040).
* Methylphosphonate => alpha-D-Ribose 1-methylphosphonate 5-triphosphate. ATP + Methylphosphonate <=> alpha-D-Ribose 1-methylphosphonate 5-triphosphate + Adenine (R10185, EC 2.7.8.37). Catalysed by alpha-D-ribose 1-methylphosphonate 5-triphosphate synthase subunit PhnL: GZ59_05110; alpha-D-ribose 1-methylphosphonate 5-triphosphate synthase subunit PhnI: phnI (GZ59_05080); alpha-D-ribose 1-methylphosphonate 5-triphosphate synthase subunit PhnH: GZ59_05070; alpha-D-ribose 1-methylphosphonate 5-triphosphate synthase subunit PhnG: phnG (GZ59_05060).
* alpha-D-Ribose 1-methylphosphonate 5-triphosphate => alpha-D-Ribose 1-methylphosphonate 5-phosphate. alpha-D-Ribose 1-methylphosphonate 5-triphosphate + H2O <=> alpha-D-Ribose 1-methylphosphonate 5-phosphate + Diphosphate (R10186, EC 3.6.1.63). Catalysed by alpha-D-ribose 1-methylphosphonate 5-triphosphate diphosphatase: phnM (GZ59_05120).
* alpha-D-Ribose 1-methylphosphonate 5-phosphate => Methane + alpha-D-Ribose 1,2-cyclic phosphate 5-phosphate. alpha-D-Ribose 1-methylphosphonate 5-phosphate + S-Adenosyl-L-methionine + Reduced acceptor <=> alpha-D-Ribose 1,2-cyclic phosphate 5-phosphate + Methane + L-Methionine + 5'-Deoxyadenosine + Acceptor (R10204, EC 4.7.1.1). Catalysed by alpha-D-ribose 1-methylphosphonate 5-phosphate C-P lyase: phnJ (GZ59_05090).
* alpha-D-Ribose 1,2-cyclic phosphate 5-phosphate => D-Ribose 1,5-bisphosphate. alpha-D-Ribose 1,2-cyclic phosphate 5-phosphate + H2O <=> D-Ribose 1,5-bisphosphate (R10205, EC 3.1.4.55). Catalysed by phosphoribosyl 1,2-cyclic phosphate phosphodiesterase: phnP (GZ59_05140).
